SRR9220367.asm1 (Gibbons-Lab/2021_microbiome_course_data): Glycerophospholipid metabolism
Organism: an organism or community that the file does not name
88 reactions and 8 genes.
The model file names no subsystems; reactions are grouped by the subsystem or pathway that their identifiers have in BiGG, VMH, KEGG or MetaCyc, so a group may be only a fragment of its pathway.

1. 2-acyl-glycerophospho-ethanolamine acyltransferase (n-C12:0) (2AGPEAT120)
   2-Acyl-sn-glycero-3-phosphoethanolamine (n-C12:0) + ATP + Dodecanoate (n-C12:0) => AMP + Phosphatidylethanolamine (didodecanoyl, n-C12:0) + Diphosphate  (cytosol)
   Genes: k141_11_98

2. 2-acyl-glycerophospho-ethanolamine acyltransferase (n-C14:0) (2AGPEAT140)
   2-Acyl-sn-glycero-3-phosphoethanolamine (n-C14:0) + ATP + Tetradecanoate (n-C14:0) => AMP + Phosphatidylethanolamine (ditetradecanoyl, n-C14:0) + Diphosphate  (cytosol)
   Genes: k141_11_98

3. 2-acyl-glycerophospho-ethanolamine acyltransferase (n-C16:0) (2AGPEAT160), EC 2.3.1.40
   2-Acyl-sn-glycero-3-phosphoethanolamine (n-C16:0) + ATP + Hexadecanoate (n-C16:0) => AMP + Phosphatidylethanolamine (dihexadecanoyl, n-C16:0) + Diphosphate  (cytosol)
   Genes: k141_11_98

4. 2-acyl-glycerophospho-ethanolamine acyltransferase (n-C18:0) (2AGPEAT180), EC 2.3.1.40
   2-Acyl-sn-glycero-3-phosphoethanolamine (n-C18:0) + ATP + Octadecanoate (n-C18:0) => AMP + Phosphatidylethanolamine (dioctadecanoyl, n-C18:0) + Diphosphate  (cytosol)
   Genes: k141_11_98

5. 2-acyl-glycerophospho-ethanolamine acyltransferase (n-C18:1) (2AGPEAT181)
   2-Acyl-sn-glycero-3-phosphoethanolamine (n-C18:1) + ATP + Octadecenoate (n-C18:1) => AMP + Phosphatidylethanolamine (dioctadec-11-enoyl, n-C18:1) + Diphosphate  (cytosol)
   Genes: k141_11_98

6. 2-acyl-glycerophospho-glycerol acyltransferase (n-C12:0) (2AGPGAT120)
   2-Acyl-sn-glycero-3-phosphoglycerol (n-C12:0) + ATP + Dodecanoate (n-C12:0) => AMP + Phosphatidylglycerol (didodecanoyl, n-C12:0) + Diphosphate  (cytosol)
   Genes: k141_11_98

7. 2-acyl-glycerophospho-glycerol acyltransferase (n-C14:0) (2AGPGAT140)
   2-Acyl-sn-glycero-3-phosphoglycerol (n-C14:0) + ATP + Tetradecanoate (n-C14:0) => AMP + Phosphatidylglycerol (ditetradecanoyl, n-C14:0) + Diphosphate  (cytosol)
   Genes: k141_11_98

8. 2-acyl-glycerophospho-glycerol acyltransferase (n-C16:0) (2AGPGAT160)
   2-Acyl-sn-glycero-3-phosphoglycerol (n-C16:0) + ATP + Hexadecanoate (n-C16:0) => AMP + Phosphatidylglycerol (dihexadecanoyl, n-C16:0) + Diphosphate  (cytosol)
   Genes: k141_11_98

9. Cardiolipin synthase (n-C16:0) (CLPNS160)
   2 Phosphatidylglycerol (dihexadecanoyl, n-C16:0) <=> Cardiolipin (tetrahexadecanoyl, n-C16:0) + Glycerol  (cytosol)

10. CLS
   CDP-1,2-dihexadecanoylglycerol + Phosphatidylglycerol (dihexadecanoyl, n-C16:0) <=> Cardiolipin (tetrahexadecanoyl, n-C16:0) + CMP + H+  (cytosol)

11. 2-acyl-glycerophospho-glycerol acyltransferase (n-C18:0) (2AGPGAT180)
   2-Acyl-sn-glycero-3-phosphoglycerol (n-C18:0) + ATP + Octadecanoate (n-C18:0) => AMP + Phosphatidylglycerol (dioctadecanoyl, n-C18:0) + Diphosphate  (cytosol)
   Genes: k141_11_98

12. 2-acyl-glycerophospho-glycerol acyltransferase (n-C18:1) (2AGPGAT181)
   2-Acyl-sn-glycero-3-phosphoglycerol (n-C18:1) + ATP + Octadecenoate (n-C18:1) => AMP + Phosphatidylglycerol (dioctadec-11-enoyl, n-C18:1) + Diphosphate  (cytosol)
   Genes: k141_11_98

13. Diacylglycerol kinase (n-C14:0) (DAGK140)
   1,2-Diacyl-sn-glycerol (ditetradecanoyl, n-C14:0) + ATP => ADP + H+ + 1,2-ditetradecanoyl-sn-glycerol 3-phosphate  (cytosol)

14. CDP-diacylglycerol synthetase (n-C14:0) (DASYN140), EC 2.7.7.41
   CTP + H+ + 1,2-ditetradecanoyl-sn-glycerol 3-phosphate => CDP-1,2-ditetradecanoylglycerol + Diphosphate  (cytosol)
   Genes: k141_9_464

15. Phosphatidylglycerol synthase (n-C14:0) (PGSA140)
   CDP-1,2-ditetradecanoylglycerol + Glycerol 3-phosphate => CMP + H+ + Phosphatidylglycerophosphate (ditetradecanoyl, n-C14:0)  (cytosol)
   Genes: k141_17_61 or k141_9_453

16. Diacylglycerol kinase (n-C14:1) (DAGK141)
   1,2-Diacyl-sn-glycerol (ditetradec-7-enoyl, n-C14:1) + ATP => ADP + H+ + 1,2-ditetradec-7-enoyl-sn-glycerol 3-phosphate  (cytosol)

17. CDP-diacylglycerol synthetase (n-C14:1) (DASYN141), EC 2.7.7.41
   CTP + H+ + 1,2-ditetradec-7-enoyl-sn-glycerol 3-phosphate => CDP-1,2-ditetradec-7-enoylglycerol + Diphosphate  (cytosol)
   Genes: k141_9_464

18. Phosphatidylglycerol synthase (n-C14:1) (PGSA141)
   CDP-1,2-ditetradec-7-enoylglycerol + Glycerol 3-phosphate => CMP + H+ + Phosphatidylglycerophosphate (ditetradec-7-enoyl, n-C14:1)  (cytosol)
   Genes: k141_17_61 or k141_9_453

19. Diacylglycerol kinase (n-C16:0) (DAGK160), EC 2.7.1.107
   1,2-Diacyl-sn-glycerol (dihexadecanoyl, n-C16:0) + ATP => ADP + H+ + 1,2-dihexadecanoyl-sn-glycerol 3-phosphate  (cytosol)

20. CDP-diacylglycerol synthetase (n-C16:0) (DASYN160), EC 2.7.7.41
   CTP + H+ + 1,2-dihexadecanoyl-sn-glycerol 3-phosphate => CDP-1,2-dihexadecanoylglycerol + Diphosphate  (cytosol)
   Genes: k141_9_464

21. CDP-Diacylglycerol pyrophostatase (n-C16:0) (CDAPPA160), EC 3.6.1.26
   CDP-1,2-dihexadecanoylglycerol + H2O => CMP + 2 H+ + 1,2-dihexadecanoyl-sn-glycerol 3-phosphate  (cytosol)

22. Phosphatidylglycerol synthase (n-C16:0) (PGSA160), EC 2.7.8.5
   CDP-1,2-dihexadecanoylglycerol + Glycerol 3-phosphate => CMP + H+ + Phosphatidylglycerophosphate (dihexadecanoyl, n-C16:0)  (cytosol)
   Genes: k141_17_61 or k141_9_453

23. Phosphatidylglycerol phosphate phosphatase (n-C16:0) (PGPP160), EC 3.1.3.27
   H2O + Phosphatidylglycerophosphate (dihexadecanoyl, n-C16:0) => Phosphatidylglycerol (dihexadecanoyl, n-C16:0) + Phosphate  (cytosol)
   Genes: k141_5_22

24. Diacylglycerol kinase (n-C16:1) (DAGK161)
   1,2-Diacyl-sn-glycerol (dihexadec-9-enoyl, n-C16:1) + ATP => ADP + H+ + 1,2-dihexadec-9-enoyl-sn-glycerol 3-phosphate  (cytosol)

25. CDP-diacylglycerol synthetase (n-C16:1) (DASYN161), EC 2.7.7.41
   CTP + H+ + 1,2-dihexadec-9-enoyl-sn-glycerol 3-phosphate => CDP-1,2-dihexadec-9-enoylglycerol + Diphosphate  (cytosol)
   Genes: k141_9_464

26. Phosphatidylglycerol synthase (n-C16:1) (PGSA161), EC 2.7.8.5
   CDP-1,2-dihexadec-9-enoylglycerol + Glycerol 3-phosphate => CMP + H+ + Phosphatidylglycerophosphate (dihexadec-9-enoyl, n-C16:1)  (cytosol)
   Genes: k141_17_61 or k141_9_453

27. Diacylglycerol kinase (n-C18:0) (DAGK180)
   1,2-Diacyl-sn-glycerol (dioctadecanoyl, n-C18:0) + ATP => ADP + H+ + 1,2-dioctadecanoyl-sn-glycerol 3-phosphate  (cytosol)

28. CDP-diacylglycerol synthetase (n-C18:0) (DASYN180), EC 2.7.7.41
   CTP + H+ + 1,2-dioctadecanoyl-sn-glycerol 3-phosphate => CDP-1,2-dioctadecanoylglycerol + Diphosphate  (cytosol)
   Genes: k141_9_464

29. Phosphatidylglycerol synthase (n-C18:0) (PGSA180), EC 2.7.8.5
   CDP-1,2-dioctadecanoylglycerol + Glycerol 3-phosphate => CMP + H+ + Phosphatidylglycerophosphate (dioctadecanoyl, n-C18:0)  (cytosol)
   Genes: k141_17_61 or k141_9_453

30. Diacylglycerol kinase (n-C18:1) (DAGK181)
   1,2-Diacyl-sn-glycerol (dioctadec-11-enoyl, n-C18:1) + ATP => ADP + H+ + 1,2-dioctadec-11-enoyl-sn-glycerol 3-phosphate  (cytosol)

31. CDP-diacylglycerol synthetase (n-C18:1) (DASYN181), EC 2.7.7.41
   CTP + H+ + 1,2-dioctadec-11-enoyl-sn-glycerol 3-phosphate => CDP-1,2-dioctadec-11-enoylglycerol + Diphosphate  (cytosol)
   Genes: k141_9_464

32. Phosphatidylglycerol synthase (n-C18:1) (PGSA181), EC 2.7.8.5
   CDP-1,2-dioctadec-11-enoylglycerol + Glycerol 3-phosphate => CMP + H+ + Phosphatidylglycerophosphate (dioctadec-11-enoyl, n-C18:1)  (cytosol)
   Genes: k141_17_61 or k141_9_453

33. Glycerol 3 phosphate dehydrogenase  NAD (G3PD1ir), EC 1.1.1.8, 1.1.1.94
   Dihydroxyacetone phosphate + H+ + NADH <=> Glycerol 3-phosphate + NAD+  (cytosol)
   Genes: k141_15_172

34. Glycerol-3-phosphate acyltransferase (C12:0) (G3PAT120), EC 2.3.1.15
   Dodecanoyl-ACP (n-C12:0ACP) + Glycerol 3-phosphate => 1-dodecanoyl-sn-glycerol 3-phosphate + Acyl carrier protein  (cytosol)

35. 1-tetradecanoyl-sn-glycerol 3-phosphate O-acyltransferase (n-C12:0) (AGPAT120), EC 2.3.1.51
   1-dodecanoyl-sn-glycerol 3-phosphate + Dodecanoyl-ACP (n-C12:0ACP) => Acyl carrier protein + 1,2-didodecanoyl-sn-glycerol 3-phosphate  (cytosol)
   Genes: k141_17_51

36. CDP-diacylglycerol synthetase (n-C12:0) (DASYN120), EC 2.7.7.41
   CTP + H+ + 1,2-didodecanoyl-sn-glycerol 3-phosphate => CDP-1,2-didodecanoylglycerol + Diphosphate  (cytosol)
   Genes: k141_9_464

37. Phosphatidylglycerol synthase (n-C12:0) (PGSA120), EC 2.7.8.5
   CDP-1,2-didodecanoylglycerol + Glycerol 3-phosphate => CMP + H+ + Phosphatidylglycerophosphate (didodecanoyl, n-C12:0)  (cytosol)
   Genes: k141_17_61 or k141_9_453

38. Glycerol-3-phosphate acyltransferase (C14:1) (G3PAT141), EC 2.3.1.15
   Glycerol 3-phosphate + Cis-tetradec-7-enoyl-[acyl-carrier protein] (n-C14:1) => 1-tetradec-7-enoyl-sn-glycerol 3-phosphate + Acyl carrier protein  (cytosol)

39. 1-tetradec-7-enoyl-sn-glycerol 3-phosphate O-acyltransferase (n-C14:1) (AGPAT141), EC 2.3.1.51
   1-tetradec-7-enoyl-sn-glycerol 3-phosphate + Cis-tetradec-7-enoyl-[acyl-carrier protein] (n-C14:1) => Acyl carrier protein + 1,2-ditetradec-7-enoyl-sn-glycerol 3-phosphate  (cytosol)
   Genes: k141_17_51

40. Glycerol-3-phosphate acyltransferase (C16:1) (G3PAT161), EC 2.3.1.15
   Glycerol 3-phosphate + Cis-hexadec-9-enoyl-[acyl-carrier protein] (n-C16:1) => 1-hexadec-9-enoyl-sn-glycerol 3-phosphate + Acyl carrier protein  (cytosol)

41. 1-hexadec-7-enoyl-sn-glycerol 3-phosphate O-acyltransferase (n-C16:1) (AGPAT161), EC 2.3.1.51
   1-hexadec-9-enoyl-sn-glycerol 3-phosphate + Cis-hexadec-9-enoyl-[acyl-carrier protein] (n-C16:1) => Acyl carrier protein + 1,2-dihexadec-9-enoyl-sn-glycerol 3-phosphate  (cytosol)
   Genes: k141_17_51

42. Glycerophosphodiester phosphodiesterase (Glycerophosphocholine) (GPDDA1), EC 3.1.4.2, 3.1.4.46
   Sn-Glycero-3-phosphocholine + H2O => Choline + Glycerol 3-phosphate + H+  (cytosol)
   Genes: k141_15_102

43. Glycerophosphodiester phosphodiesterase (Glycerophosphoethanolamine) (GPDDA2), EC 3.1.4.2, 3.1.4.46
   Sn-Glycero-3-phosphoethanolamine + H2O => Ethanolamine + Glycerol 3-phosphate + H+  (cytosol)
   Genes: k141_15_102

44. Glycerophosphodiester phosphodiesterase (Glycerophosphoinositol) (GPDDA5), EC 3.1.4.44
   Sn-Glycero-3-phospho-1-inositol + H2O => Glycerol 3-phosphate + H+ + Myo-Inositol  (cytosol)
   Genes: k141_15_102

45. Lysophospholipase L2 (2-acylglycerophosphoglycerol, n-C14:1) (LPLIPAL2G141)
   2-Acyl-sn-glycero-3-phosphoglycerol (n-C14:1) + H2O => Glycerophosphoglycerol + H+ + Tetradecenoate (n-C14:1)  (cytosol)

46. Glycerophosphodiester phosphodiesterase (Glycerophosphoglycerol) (GPDDA4), EC 3.1.4.46
   Glycerophosphoglycerol + H2O => Glycerol 3-phosphate + Glycerol + H+  (cytosol)
   Genes: k141_15_102

47. 2-acyl-glycerophospho-ethanolamine acyltransferase (n-C14:1) (2AGPEAT141)
   2-Acyl-sn-glycero-3-phosphoethanolamine (n-C14:1) + ATP + Tetradecenoate (n-C14:1) => AMP + Phosphatidylethanolamine (ditetradec-7-enoyl, n-C14:1) + Diphosphate  (cytosol)
   Genes: k141_11_98

48. 2-acyl-glycerophospho-glycerol acyltransferase (n-C14:1) (2AGPGAT141)
   2-Acyl-sn-glycero-3-phosphoglycerol (n-C14:1) + ATP + Tetradecenoate (n-C14:1) => AMP + Phosphatidylglycerol (ditetradec-7-enoyl, n-C14:1) + Diphosphate  (cytosol)
   Genes: k141_11_98

49. Lysophospholipase L2 (2-acylglycerophosphoglycerol, n-C16:1) (LPLIPAL2G161)
   2-Acyl-sn-glycero-3-phosphoglycerol (n-C16:1) + H2O => Glycerophosphoglycerol + H+ + Hexadecenoate (n-C16:1)  (cytosol)

50. 2-acyl-glycerophospho-ethanolamine acyltransferase (n-C16:1) (2AGPEAT161)
   2-Acyl-sn-glycero-3-phosphoethanolamine (n-C16:1) + ATP + Hexadecenoate (n-C16:1) => AMP + Phosphatidylethanolamine (dihexadec-9enoyl, n-C16:1) + Diphosphate  (cytosol)
   Genes: k141_11_98

51. 2-acyl-glycerophospho-glycerol acyltransferase (n-C16:1) (2AGPGAT161)
   2-Acyl-sn-glycero-3-phosphoglycerol (n-C16:1) + ATP + Hexadecenoate (n-C16:1) => AMP + Phosphatidylglycerol (dihexadec-9-enoyl, n-C16:1) + Diphosphate  (cytosol)
   Genes: k141_11_98

52. Phosphatidate phosphatase (periplasmic, n-C14:1) (PAPA141pp)
   H2O + 1,2-ditetradec-7-enoyl-sn-glycerol 3-phosphate => 1,2-Diacyl-sn-glycerol (ditetradec-7-enoyl, n-C14:1) + Phosphate  (periplasm)

53. Phosphatidate phosphatase (periplasmic, n-C16:0) (PAPA160pp), EC 3.1.3.4
   H2O + 1,2-dihexadecanoyl-sn-glycerol 3-phosphate => 1,2-Diacyl-sn-glycerol (dihexadecanoyl, n-C16:0) + Phosphate  (periplasm)

54. Phosphatidate phosphatase (periplasmic, n-C16:1) (PAPA161pp)
   H2O + 1,2-dihexadec-9-enoyl-sn-glycerol 3-phosphate => 1,2-Diacyl-sn-glycerol (dihexadec-9-enoyl, n-C16:1) + Phosphate  (periplasm)

55. Phosphatidylglycerol phosphate phosphatase (periplasm, n-C14:0) (PGPP120pp), EC 3.1.3.27
   H2O + Phosphatidylglycerophosphate (didodecanoyl, n-C12:0) => Phosphatidylglycerol (didodecanoyl, n-C12:0) + Phosphate  (periplasm)

56. Phospholipase A1 (phosphatidylglycerol, n-C12:0) (periplasm) (PLIPA1G120pp)
   H2O + Phosphatidylglycerol (didodecanoyl, n-C12:0) => 2-Acyl-sn-glycero-3-phosphoglycerol (n-C12:0) + Dodecanoate (n-C12:0) + H+  (periplasm)

57. Phospholipase A2 (phosphatidylglycerol, n-C12:0) (periplasm) (PLIPA2G120pp)
   H2O + Phosphatidylglycerol (didodecanoyl, n-C12:0) => 1-Acyl-sn-glycero-3-phosphoglycerol (n-C12:0) + Dodecanoate (n-C12:0) + H+  (periplasm)

58. Lysophospholipase L1 (2-acylglycerophosphoglycerol, n-C12:0) (periplasm) (LPLIPAL1G120pp)
   1-Acyl-sn-glycero-3-phosphoglycerol (n-C12:0) + H2O => Dodecanoate (n-C12:0) + Glycerophosphoglycerol + H+  (periplasm)

59. Phosphatidylglycerol phosphate phosphatase (periplasm, n-C14:0) (PGPP140pp)
   H2O + Phosphatidylglycerophosphate (ditetradecanoyl, n-C14:0) => Phosphatidylglycerol (ditetradecanoyl, n-C14:0) + Phosphate  (periplasm)

60. Cardiolipin synthase (periplasmic, n-C14:0) (CLPNS140pp)
   2 Phosphatidylglycerol (ditetradecanoyl, n-C14:0) <=> Cardiolipin (tetratetradecanoyl, n-C14:0) + Glycerol  (periplasm)

61. Cardiolipin hydrolase (periplasm, n-C14:0) (CLPNH140pp)
   Cardiolipin (tetratetradecanoyl, n-C14:0) + H2O => H+ + 1,2-ditetradecanoyl-sn-glycerol 3-phosphate + Phosphatidylglycerol (ditetradecanoyl, n-C14:0)  (periplasm)

62. Phosphatidate phosphatase (periplasmic, n-C14:0) (PAPA140pp)
   H2O + 1,2-ditetradecanoyl-sn-glycerol 3-phosphate => 1,2-Diacyl-sn-glycerol (ditetradecanoyl, n-C14:0) + Phosphate  (periplasm)

63. Phospholipase A1 (phosphatidylglycerol, n-C14:0) (periplasm) (PLIPA1G140pp)
   H2O + Phosphatidylglycerol (ditetradecanoyl, n-C14:0) => 2-Acyl-sn-glycero-3-phosphoglycerol (n-C14:0) + H+ + Tetradecanoate (n-C14:0)  (periplasm)

64. Cardiolipin synthase (periplasmic, n-C18:0) (CLPNS180pp)
   2 Phosphatidylglycerol (dioctadecanoyl, n-C18:0) <=> Cardiolipin (tetraoctadecanoyl, n-C18:0) + Glycerol  (periplasm)

65. Cardiolipin hydrolase (periplasm, n-C18:0) (CLPNH180pp)
   Cardiolipin (tetraoctadecanoyl, n-C18:0) + H2O => H+ + 1,2-dioctadecanoyl-sn-glycerol 3-phosphate + Phosphatidylglycerol (dioctadecanoyl, n-C18:0)  (periplasm)

66. Phosphatidate phosphatase (periplasmic, n-C18:0) (PAPA180pp)
   H2O + 1,2-dioctadecanoyl-sn-glycerol 3-phosphate => 1,2-Diacyl-sn-glycerol (dioctadecanoyl, n-C18:0) + Phosphate  (periplasm)

67. Phospholipase A1 (phosphatidylglycerol, n-C18:0) (periplasm) (PLIPA1G180pp)
   H2O + Phosphatidylglycerol (dioctadecanoyl, n-C18:0) => 2-Acyl-sn-glycero-3-phosphoglycerol (n-C18:0) + H+ + Octadecanoate (n-C18:0)  (periplasm)

68. Cardiolipin synthase (periplasmic, n-C18:1) (CLPNS181pp)
   2 Phosphatidylglycerol (dioctadec-11-enoyl, n-C18:1) <=> Cardiolipin (tetraoctadec-11-enoyl, n-C18:1) + Glycerol  (periplasm)

69. Cardiolipin hydrolase (periplasm, n-C18:1) (CLPNH181pp)
   Cardiolipin (tetraoctadec-11-enoyl, n-C18:1) + H2O => H+ + 1,2-dioctadec-11-enoyl-sn-glycerol 3-phosphate + Phosphatidylglycerol (dioctadec-11-enoyl, n-C18:1)  (periplasm)

70. Phosphatidate phosphatase (periplasmic, n-C18:1) (PAPA181pp)
   H2O + 1,2-dioctadec-11-enoyl-sn-glycerol 3-phosphate => 1,2-Diacyl-sn-glycerol (dioctadec-11-enoyl, n-C18:1) + Phosphate  (periplasm)

71. Phospholipase A1 (phosphatidylglycerol, n-C18:1) (periplasm) (PLIPA1G181pp)
   H2O + Phosphatidylglycerol (dioctadec-11-enoyl, n-C18:1) => 2-Acyl-sn-glycero-3-phosphoglycerol (n-C18:1) + H+ + Octadecenoate (n-C18:1)  (periplasm)

72. Phosphatidylglycerol phosphate phosphatase (periplasm, n-C14:1) (PGPP141pp)
   H2O + Phosphatidylglycerophosphate (ditetradec-7-enoyl, n-C14:1) => Phosphatidylglycerol (ditetradec-7-enoyl, n-C14:1) + Phosphate  (periplasm)

73. Phospholipase A1 (phosphatidylglycerol, n-C14:1) (periplasm) (PLIPA1G141pp)
   H2O + Phosphatidylglycerol (ditetradec-7-enoyl, n-C14:1) => 2-Acyl-sn-glycero-3-phosphoglycerol (n-C14:1) + H+ + Tetradecenoate (n-C14:1)  (periplasm)

74. Phosphatidylglycerol phosphate phosphatase (periplasm, n-C16:0) (PGPP160pp), EC 3.1.3.27
   H2O + Phosphatidylglycerophosphate (dihexadecanoyl, n-C16:0) => Phosphatidylglycerol (dihexadecanoyl, n-C16:0) + Phosphate  (periplasm)

75. Phospholipase A1 (phosphatidylglycerol, n-C16:0) (periplasm) (PLIPA1G160pp)
   H2O + Phosphatidylglycerol (dihexadecanoyl, n-C16:0) => 2-Acyl-sn-glycero-3-phosphoglycerol (n-C16:0) + H+ + Hexadecanoate (n-C16:0)  (periplasm)

76. Phosphatidylglycerol phosphate phosphatase (periplasm, n-C16:1) (PGPP161pp), EC 3.1.3.27
   H2O + Phosphatidylglycerophosphate (dihexadec-9-enoyl, n-C16:1) => Phosphatidylglycerol (dihexadec-9-enoyl, n-C16:1) + Phosphate  (periplasm)

77. Phospholipase A1 (phosphatidylglycerol, n-C16:1) (periplasm) (PLIPA1G161pp)
   H2O + Phosphatidylglycerol (dihexadec-9-enoyl, n-C16:1) => 2-Acyl-sn-glycero-3-phosphoglycerol (n-C16:1) + H+ + Hexadecenoate (n-C16:1)  (periplasm)

78. Phosphatidylglycerol phosphate phosphatase (periplasm, n-C18:0) (PGPP180pp), EC 3.1.3.27
   H2O + Phosphatidylglycerophosphate (dioctadecanoyl, n-C18:0) => Phosphatidylglycerol (dioctadecanoyl, n-C18:0) + Phosphate  (periplasm)

79. Phosphatidylglycerol phosphate phosphatase (periplasm, n-C18:1) (PGPP181pp), EC 3.1.3.27
   H2O + Phosphatidylglycerophosphate (dioctadec-11-enoyl, n-C18:1) => Phosphatidylglycerol (dioctadec-11-enoyl, n-C18:1) + Phosphate  (periplasm)

80. Phospholipase A1 (phosphatidylethanolamine, n-C12:0) (periplasm) (PLIPA1E120pp)
   H2O + Phosphatidylethanolamine (didodecanoyl, n-C12:0) => 2-Acyl-sn-glycero-3-phosphoethanolamine (n-C12:0) + Dodecanoate (n-C12:0) + H+  (periplasm)

81. Phospholipase A1 (phosphatidylethanolamine, n-C14:0) (periplasm) (PLIPA1E140pp)
   H2O + Phosphatidylethanolamine (ditetradecanoyl, n-C14:0) => 2-Acyl-sn-glycero-3-phosphoethanolamine (n-C14:0) + H+ + Tetradecanoate (n-C14:0)  (periplasm)

82. Phospholipase A1 (phosphatidylethanolamine, n-C14:1) (periplasm) (PLIPA1E141pp)
   H2O + Phosphatidylethanolamine (ditetradec-7-enoyl, n-C14:1) => 2-Acyl-sn-glycero-3-phosphoethanolamine (n-C14:1) + H+ + Tetradecenoate (n-C14:1)  (periplasm)

83. Phospholipase A1 (phosphatidylethanolamine, n-C16:0) (periplasm) (PLIPA1E160pp), EC 3.1.1.32
   H2O + Phosphatidylethanolamine (dihexadecanoyl, n-C16:0) => 2-Acyl-sn-glycero-3-phosphoethanolamine (n-C16:0) + H+ + Hexadecanoate (n-C16:0)  (periplasm)

84. Phospholipase A1 (phosphatidylethanolamine, n-C16:1) (periplasm) (PLIPA1E161pp)
   H2O + Phosphatidylethanolamine (dihexadec-9enoyl, n-C16:1) => 2-Acyl-sn-glycero-3-phosphoethanolamine (n-C16:1) + H+ + Hexadecenoate (n-C16:1)  (periplasm)

85. Phospholipase A1 (phosphatidylethanolamine, n-C18:0) (periplasm) (PLIPA1E180pp), EC 3.1.1.32
   H2O + Phosphatidylethanolamine (dioctadecanoyl, n-C18:0) => 2-Acyl-sn-glycero-3-phosphoethanolamine (n-C18:0) + H+ + Octadecanoate (n-C18:0)  (periplasm)

86. Phospholipase A1 (phosphatidylethanolamine, n-C18:1) (periplasm) (PLIPA1E181pp)
   H2O + Phosphatidylethanolamine (dioctadec-11-enoyl, n-C18:1) => 2-Acyl-sn-glycero-3-phosphoethanolamine (n-C18:1) + H+ + Octadecenoate (n-C18:1)  (periplasm)

87. Phospholipase A2 (phosphatidate, n-C12:0) (periplasm) (PLIPA2A120pp), EC 3.1.1.4
   H2O + 1,2-didodecanoyl-sn-glycerol 3-phosphate => 1-dodecanoyl-sn-glycerol 3-phosphate + Dodecanoate (n-C12:0) + H+  (periplasm)

88. Lysophospholipase L1 (2-acylglycerophosphotidate, n-C12:0) (periplasm) (LPLIPAL1A120pp), EC 3.1.1.5
   1-dodecanoyl-sn-glycerol 3-phosphate + H2O => Dodecanoate (n-C12:0) + Glycerol 3-phosphate + H+  (periplasm)

Genes: k141_11_98, k141_17_51, k141_9_464, k141_15_172, k141_15_102, k141_5_22, k141_17_61, k141_9_453